Cardiolipin Biosynthesis CL(8:0/13:0/i-24:0/a-25:0) (SMP0228832)

Organism: Homo sapiens
Category: Metabolite Pathway / Metabolic

Summary
Cardiolipin (CL) is an important component of the inner mitochondrial membrane where it constitutes about 20% of the total lipid composition. It is essential for the optimal function of numerous enzymes that are involved in mitochondrial energy metabolism (Wikipedia). Cardiolipin biosynthesis occurs mainly in the mitochondria, but there also exists an alternative synthesis route for CDP-diacylglycerol that takes place in the endoplasmic reticulum. This second route may supplement this pathway. All membrane-localized enzymes are coloured dark green in the image. First, dihydroxyacetone phosphate (or glycerone phosphate) from glycolysis is used by the cytosolic enzyme glycerol-3-phosphate dehydrogenase [NAD(+)] to synthesize sn-glycerol 3-phosphate. Second, the mitochondrial outer membrane enzyme glycerol-3-phosphate acyltransferase esterifies an acyl-group to the sn-1 position of sn-glycerol 3-phosphate to form 1-acyl-sn-glycerol 3-phosphate (lysophosphatidic acid or LPA). Third, the enzyme 1-acyl-sn-glycerol-3-phosphate acyltransferase converts LPA into phosphatidic acid (PA or 1,2-diacyl-sn-glycerol 3-phosphate) by esterifying an acyl-group to the sn-2 position of the glycerol backbone. PA is then transferred to the inner mitochondrial membrane to continue cardiolipin synthesis. Fourth, magnesium-dependent phosphatidate cytidylyltransferase catalyzes the conversion of PA into CDP-diacylglycerol. Fifth, CDP-diacylglycerol--glycerol-3-phosphate 3-phosphatidyltransferase synthesizes phosphatidylglycerophosphate (PGP). Sixth, phosphatidylglycerophosphatase and protein-tyrosine phosphatase dephosphorylates PGP to form phosphatidylglycerol (PG). Last, cardiolipin synthase catalyzes the synthesis of cardiolipin by transferring a phosphatidyl group from a second CDP-diacylglycerol to PG. It requires a divalent metal cation cofactor.

References
PMID 16678169, PMID 21173190, PMID 22409430, PMID 18238778, PMID 16460752, PMID 24549054, PMID 7772607, PMID 14702039, PMID 17974005